2702.484 (emmamglass/bacterialvaginosis_interactions): D-Glutamine and D-glutamate metabolism
Organism: Gardnerella vaginalis
3 reactions and 4 genes.
The model file names no subsystems; reactions are grouped by the subsystem or pathway that their identifiers have in BiGG, VMH, KEGG or MetaCyc, so a group may be only a fragment of its pathway.
The model names genes by KEGG entries, such as gva:HMPREF0424_1100. These are probably homologs, not this organism's own genes.

- UDP-MurNAc + ATP + L-Alanine → UDP-N-acetylmuramoyl-L-alanine + ADP + Phosphate + H+ in the cytosol. UDP-N-acetylmuramate:L-alanine ligase (ADP-forming) (EC 6.3.2.8), encoded by gva:HMPREF0424_1100.
- D-Glutamate + UDP-N-acetylmuramoyl-L-alanine + ATP → UDP-N-acetylmuramoyl-L-alanyl-D-glutamate + ADP + Phosphate + H+ in the cytosol. UDP-N-acetylmuramoyl-L-alanine:D-glutamate ligase(ADP-forming) (EC 6.3.2.9), encoded by rbh:B4966_12625 or gva:HMPREF0424_1103.
- L-Glutamate ⇌ D-Glutamate in the cytosol. Glutamate Racemase (EC 5.1.1.3), encoded by gva:HMPREF0424_0440.

Genes: gva:HMPREF0424_1100, rbh:B4966_12625, gva:HMPREF0424_1103, gva:HMPREF0424_0440